B_wexlerae (DriesClose/Validation-PaRMMoSaHN): PWY-8275
Organism: an organism or community that the file does not name
3 reactions and 1 gene.

1. pyruvate ferredoxin oxidoreductase, EC 1.2.7.1, 1.2.7.2
   H+ + CO2 + Acetyl-CoA + 2 Reducedferredoxin <-> Pyruvate + CoA + 2 Oxidizedferredoxin  (cytosol)

2. PDH2, EC 1.2.7.1, 1.2.7.2
   2 H+ + Pyruvate + FMN + CoA -> CO2 + Acetyl-CoA + FMNH2  (cytosol)

3. 2-oxobutanoate:ferredoxin 2-oxidoreductase (CoA-propionylating), EC 1.2.7.1, 1.2.7.2
   CoA + 2-Oxobutyrate + 2 Oxidizedferredoxin -> H+ + CO2 + Propionyl-CoA + 2 Reducedferredoxin  (cytosol)
   Genes: KMAKEL_18900